Model Exported from COBRA Toolbox (emilpaulitz/PCM): Fructose and mannose metabolism
Organism: Arabidopsis thaliana
9 reactions and 25 genes.

- Glyceraldehyde 3-phosphate ⇌ Dihydroxyacetone phosphate in the chloroplast. D-glyceraldehyde-3-phosphate aldose-ketose-isomerase (EC 5.3.1.1), encoded by EPI10_000791 or lcl_SMMG02000007.1_prot_KAA3465645.1_2533.
- Adenosine 5-triphosphate + H+, proton + D-Fructose → Adenosine 5-diphosphate + D-Fructose 6-phosphate in the chloroplast. ATP:D-fructose 6-phosphotransferase (EC 2.7.1.1, 2.7.1.4), encoded by AT1G66430.
- Adenosine 5-triphosphate + H+, proton + D-Fructose 6-phosphate → Adenosine 5-diphosphate + Fructose 1,6-bisphosphate in the chloroplast. ATP:D-fructose-6-phosphate 1-phosphotransferase (EC 2.7.1.11), encoded by EPI10_011133 or EPI10_012815 or lcl_SMMG02000010.1_prot_KAA3458170.1_1431 or lcl_SMMG02000011.1_prot_KAA3457363.1_273.
- 2 H+, proton + D-Mannose 6-phosphate ⇌ D-Fructose 6-phosphate in the chloroplast. D-mannose-6-phosphate aldose-ketose-isomerase (EC 5.3.1.8), encoded by Potri.004G099100 or Potri.017G115500. Evidence and GPR from Uniprot or BRENDA
- 2 H+, proton + D-Mannose 6-phosphate ⇌ D-Mannose 1-phosphate in the chloroplast. D-mannose 6-phosphate 1,6-phosphomutase (EC 5.4.2.8), encoded by GRMZM2G067908_T02.CDS or GRMZM2G069676_T02.CDS or GRMZM2G067908_T01.CDS or GRMZM2G069676_T03.CDS or GRMZM2G069676_T01.CDS. Evidence and GPR from Uniprot or BRENDA
- Guanosine triphosphate + H+, proton + D-Mannose 1-phosphate → Diphosphate, Pyrophosphate + GDP-mannose in the chloroplast. GTP:alpha-D-mannose-1-phosphate guanylyltransferase (EC 2.7.7.13), no gene assigned. Imported from aragem model, gpr from Uniprot
- GDP-mannose → H2O, water + GDP-4-dehydro-6-deoxy-D-mannose in the chloroplast. GDP-alpha-D-mannose 4,6-hydro-lyase (GDP-4-dehydro-alpha-D-rhamnose-forming); (EC 4.2.1.47), encoded by Potri.005G116200 or Potri.007G013900 or GMD1. Evidence and GPR from Uniprot or BRENDA
- NADPH + H+, proton + GDP-4-dehydro-6-deoxy-D-mannose → NADP+ + GDP-L-fucose in the chloroplast. GDP-L-fucose:NADP+ 4-oxidoreductase (3,5-epimerizing) (EC 1.1.1.271), encoded by A0A7G2DUG9. Imported from aragem model, gpr from Uniprot
- Guanosine diphosphate + H+, proton + D-Mannose 1-phosphate → Orthophosphate + GDP-mannose in the chloroplast. GDP:D-mannose-1-phosphate guanylyltransferase (EC 2.7.7.22), encoded by Potri.008G060100 or Potri.010G198800 or Potri.008G006700 or Potri.006G090300 or Potri.001G355600 or Potri.011G087200 or Potri.017G126100. Evidence and GPR from Uniprot or BRENDA

Genes: EPI10_011133, EPI10_012815, lcl_SMMG02000010.1_prot_KAA3458170.1_1431, lcl_SMMG02000011.1_prot_KAA3457363.1_273, EPI10_000791, lcl_SMMG02000007.1_prot_KAA3465645.1_2533, AT1G66430, A0A7G2DUG9, GRMZM2G067908_T02.CDS, GRMZM2G069676_T02.CDS, GRMZM2G067908_T01.CDS, GRMZM2G069676_T03.CDS, GRMZM2G069676_T01.CDS, Potri.005G116200, Potri.007G013900, GMD1, Potri.008G060100, Potri.010G198800, Potri.008G006700, Potri.006G090300, Potri.001G355600, Potri.011G087200, Potri.017G126100, Potri.004G099100, Potri.017G115500